851.301 (emmamglass/Bacterial_Pathogens_GENRE_Database): Terpenoid backbone biosynthesis
Organism: Fusobacterium nucleatum
12 reactions and 10 genes.
The model file names no subsystems; reactions are grouped by the subsystem or pathway that their identifiers have in BiGG, VMH, KEGG or MetaCyc, so a group may be only a fragment of its pathway.
Identifiers like fnc:HMPREF0946_02071 are KEGG genes, often of other species, which seem to stand in for this genome's matching genes.

1. 2-C-methyl-D-erythritol 2,4-cyclodiphosphate synthase, EC 4.6.1.12
   CMP + 2-C-methyl-D-erythritol2-4-cyclodiphosphate → 2-phospho-4--cytidine5-diphospho-2-C-methyl-D-erythritol  (cytosol)
   Genes: fnc:HMPREF0946_02071

2. Cdp-Me Kinase, EC 2.7.1.148
   ATP + 4--cytidine5-diphospho-2-C-methyl-D-erythritol ⇌ ADP + H+ + 2-phospho-4--cytidine5-diphospho-2-C-methyl-D-erythritol  (cytosol)
   Genes: fnu:FN0021

3. (E)-4-hydroxy-3-methylbut-2-en-1-yl-diphosphate:oxidized ferredoxin, EC 1.17.7.1
   2 H+ + 2-C-methyl-D-erythritol2-4-cyclodiphosphate + 2 Reducedferredoxin ⇌ H2O + 1-Hydroxy-2-methyl-2-butenyl 4-diphosphate + 2 Oxidizedferredoxin  (cytosol)
   Genes: fhw:RN87_05420

4. (E)-4-hydroxy-3-methylbut-2-en-1-yl diphosphate reductase, EC 1.17.1.2
   1-Hydroxy-2-methyl-2-butenyl 4-diphosphate + NADH + H+ → H2O + NAD + DMAPP  (cytosol)
   Genes: fus:HMPREF0409_02068

5. (2E,6E)-farnesyl diphosphate synthetase, EC 2.5.1.1
   DMAPP + Isopentenyldiphosphate → PPi + H+ + Geranyldiphosphate  (cytosol)
   Genes: fhw:RN87_10695

6. (2E,6E)-farnesyl diphosphate synthase, EC 2.5.1.10
   Isopentenyldiphosphate + Geranyldiphosphate → Farnesyldiphosphate + PPi + H+  (cytosol)
   Genes: fhw:RN87_10695

7. Trans,Trans-Farnesyl-Diphosphate:Isopentenyl-Diphosphate Farnesyltranstransferase, EC 2.5.1.29
   Isopentenyldiphosphate + Farnesyldiphosphate → Geranylgeranyl diphosphate + PPi + H+  (cytosol)
   Genes: fhw:RN87_10695

8. Heppp Synthase, EC 2.5.1.30
   4 Isopentenyldiphosphate + Farnesyldiphosphate → all-trans-Heptaprenyl diphosphate + 4 PPi + 4 H+  (cytosol)
   Genes: fhw:RN87_09915 or sth:STH903

9. (E)-4-hydroxy-3-methylbut-2-en-1-yl diphosphate reductase, EC 1.17.1.2
   NADPH + H+ + 1-Hydroxy-2-methyl-2-butenyl 4-diphosphate → H2O + NADP + Isopentenyldiphosphate  (cytosol)
   Genes: fus:HMPREF0409_02068

10. Di-Trans,Poly-Cis-Decaprenyl-Diphosphate:Isopentenyl-Diphosphate, EC 2.5.1.31
   trans,trans,cis-Geranylgeranyl diphosphate + 7 Isopentenyldiphosphate → 7 PPi + 7 H+ + Bactoprenyl diphosphate  (cytosol)
   Genes: fnc:HMPREF0946_00785

11. 1-Deoxy-D-xylulose-5-phosphate isomeroreductase, EC 1.1.1.267
   NADP + 2-C-methyl-D-erythritol4-phosphate ⇌ NADPH + H+ + 1-deoxy-D-xylulose5-phosphate  (cytosol)
   Genes: fhw:RN87_10680

12. CAAX protease, EC 3.4.22.-, 3.4.24.84
   S-Farnesyl protein + H2O ⇌ Peptide + Protein C-terminal S-farnesyl-L-cysteine  (cytosol)
   Genes: cji:CJSA_0687